One subsystem of KBase model GCF_002240355.1, a genome-scale metabolic model of Prauserella marina: 3 reactions and 4 genes.
The model file names no subsystems; reactions are grouped by the subsystem or pathway that their identifiers have in BiGG, VMH, KEGG or MetaCyc, so a group may be only a fragment of its pathway.

1. 1D-myo-Inositol 1-phosphate phosphohydrolase, EC 3.1.3.25
   H2O + Inositol 1-phosphate => Phosphate + L-Inositol  (cytosol)
   Genes: BAY61_RS11235 and BAY61_RS26010

2. myo-Inositol-1-phosphate synthase
   Inositol 1-phosphate <=> D-glucose-6-phosphate  (cytosol)
   Genes: BAY61_RS31615 and BAY61_RS08255

3. 1D-myo-Inositol 4-phosphate phosphohydrolase, EC 3.1.3.25
   H2O + Inositol 4-phosphate => Phosphate + L-Inositol  (cytosol)
   Genes: BAY61_RS11235 and BAY61_RS26010

Genes: BAY61_RS11235, BAY61_RS26010, BAY61_RS31615, BAY61_RS08255

Subsystem: Inositol phosphate metabolism